762948.4 (emmamglass/PATHGENN): Valine, leucine and isoleucine degradation
Organism: Rothia dentocariosa ATCC 17931
15 reactions and 13 genes.
The model file names no subsystems; reactions are grouped by the subsystem or pathway that their identifiers have in BiGG, VMH, KEGG or MetaCyc, so a group may be only a fragment of its pathway.
Gene identifiers with a prefix, such as kit:CFP65_6121, appear to be sequence matches in KEGG and can belong to other species.

- Isovaleryl-CoA + FAD <=> Dimethylacryloyl-CoA + FADH2 in the cytosol. Isovaleryl-Coa Dehydrogenase (EC 1.3.8.4, 1.3.99.10, 1.3.99.3), encoded by kit:CFP65_6121 or rdn:HMPREF0733_11794 or tgl:HFZ77_04825 or aak:AA2016_5728.
- H2O + Dimethylacryloyl-CoA <=> 3-Hydroxyisovaleryl-CoA in the cytosol. Enoyl-Coa Hydratase, 3-Hydroxyisovaleryl-Coa Forming (EC 4.2.1.17), encoded by dex:HWD60_13890.
- Methacrylyl-CoA + H2O <=> (S)-3-Hydroxyisobutyryl-CoA in the cytosol. (S)-3-Hydroxyisobutyryl-CoA hydro-lyase (EC 4.2.1.17), encoded by dex:HWD60_13890.
- 2-methyl-3-hydroxy-butyryl-CoA <=> Tiglyl-CoA + H2O in the cytosol. Unsaturated Acyl-Coa Hydratase (EC 4.2.1.17), encoded by dex:HWD60_13890.
- (2R)-3-hydroxy-2-methylpropanoate + NAD <=> (2S)-2-methyl-3-oxopropanoate + NADH + H+ in the cytosol. 3-Hydroxy-2-methylpropanoate:NAD+ oxidoreductase (EC 1.1.1.31, 1.1.1.35), encoded by blut:EW640_11700.
- L-3-Amino-isobutyrate + 2-Oxoglutarate <=> 3-Oxo-2-methylpropanoate + L-Glutamate in the cytosol. L-3-Amino-isobutanoate:2-oxoglutarate aminotransferase (EC 2.6.1.22), encoded by rdn:HMPREF0733_11936.
- L-Valine + 2-Oxoglutarate <=> L-Glutamate + 3-Methyl-2-oxobutanoate in the cytosol. Valine Transaminase (EC 2.6.1.42, 2.6.1.6), encoded by rdn:HMPREF0733_12186.
- L-Isoleucine + 2-Oxoglutarate <=> L-Glutamate + 3MOP in the cytosol. Isoleucine Transaminase (EC 2.6.1.42), encoded by rdn:HMPREF0733_12186.
- L-Leucine + 2-Oxoglutarate <=> 4MOP + L-Glutamate in the cytosol. BRANCHED-CHAINAMINOTRANSFERLEU-RXN (EC 2.6.1.42, 2.6.1.6, 2.6.1.67), encoded by rdn:HMPREF0733_12186.
- TPP + H+ + 4MOP <=> 3-Methyl-1-hydroxybutyl-TPP + CO2 in the cytosol. 3-methyl-2-oxobutanoate dehydrogenase, 4-Methyl-2-oxopentanoate transforming (EC 1.2.4.4), encoded by vbl:L21SP4_02476 or sta:STHERM_c19760.
- TPP + H+ + 3MOP <=> 2-Methyl-1-hydroxybutyl-TPP + CO2 in the cytosol. 3-methyl-2-oxobutanoate dehydrogenase, 3-Methyl-2-oxopentanoate transforming (EC 1.2.4.4), encoded by vbl:L21SP4_02476 or sta:STHERM_c19760.
- TPP + H+ + 3-Methyl-2-oxobutanoate <=> CO2 + 2-Methyl-1-hydroxypropyl-TPP in the cytosol. 3-methyl-2-oxobutanoate dehydrogenase (EC 1.2.4.4), encoded by vbl:L21SP4_02476 or sta:STHERM_c19760.
- 2-Methyl-1-hydroxypropyl-TPP + Lipoamide <=> TPP + S-(2-Methylpropionyl)-dihydrolipoamide in the cytosol. 3-methyl-2-oxobutanoate dehydrogenase, 2-Methyl-1-hydroxypropyl-ThPP transforming (EC 1.2.4.4), encoded by vbl:L21SP4_02476 or sta:STHERM_c19760.
- H2O + NAD + 3-Oxo-2-methylpropanoate <=> Methylmalonate + NADH + 2 H+ in the cytosol. (S)-Methylmalonate semialdehyde:NAD+ oxidoreductase (EC 1.2.1.3), encoded by rdn:HMPREF0733_11439.
- ATP + Propionyl-CoA + H2CO3 => D-methylmalonyl-CoA + ADP + Phosphate + H+ in the cytosol. Propionyl-Coa Carboxylase (EC 6.4.1.3), encoded by rdn:HMPREF0733_11494 or rdn:HMPREF0733_11485.

Genes: kit:CFP65_6121, rdn:HMPREF0733_11794, tgl:HFZ77_04825, aak:AA2016_5728, dex:HWD60_13890, blut:EW640_11700, rdn:HMPREF0733_11936, rdn:HMPREF0733_11439, rdn:HMPREF0733_12186, vbl:L21SP4_02476, sta:STHERM_c19760, rdn:HMPREF0733_11494, rdn:HMPREF0733_11485